A KEGG organism pathway
Organism: Candidatus Electronema aureum (Prokaryotes > Bacteria > Thermodesulfobacteriota > Electronema)
Genes are placed on KEGG's reference pathway by orthology. The organism may not use every step.
Only part of this genome's gene assignments is listed here.

Reactions
* Phenol => 4-Hydroxybenzoate. 4-Hydroxybenzoate <=> Phenol + CO2 (R01238, EC 4.1.1.61). Catalysed by flavin prenyltransferase: ubiX (LDFHOB_05460).

Name of this pathway: Degradation of aromatic compounds - Candidatus Electronema aureum
KEGG pathway eaq01220
Class: Pathway map
